1673717.0 (lanl/friendlyNets): One carbon pool by folate
Organism: Anaeromassilibacillus senegalensis
9 reactions and 7 genes.
The model file names no subsystems; reactions are grouped by the subsystem or pathway that their identifiers have in BiGG, VMH, KEGG or MetaCyc, so a group may be only a fragment of its pathway.

1. 5-methyltetrahydrofolate:NADP+ oxidoreductase, EC 1.5.1.20
   5-Methyltetrahydrofolate + NADP ⇌ 5-10-Methylenetetrahydrofolate + NADPH + H+  (cytosol)
   Genes: WP_050698105.1

2. 5,10-methylenetetrahydrofolate:NADP+ oxidoreductase, EC 1.5.1.5
   NADP + 5-10-Methylenetetrahydrofolate ⇌ 5-10-Methenyltetrahydrofolate + NADPH  (cytosol)
   Genes: WP_050698139.1

3. 5,10-Methenyltetrahydrofolate 5-hydrolase(decyclizing), EC 3.5.4.9
   H2O + 5-10-Methenyltetrahydrofolate ⇌ H+ + 10-Formyltetrahydrofolate  (cytosol)
   Genes: WP_050698139.1

4. rxn03005, EC 2.1.2.2
   N-Formyl-GAR + 2 H+ + Tetrahydrofolate ⇌ GAR + H2O + 5-10-Methenyltetrahydrofolate  (cytosol)
   Genes: WP_050698749.1

5. S-Aminomethyldihydrolipoylprotein:(6S)-tetrahydrofolate aminomethyltransferase (ammonia-forming), EC 2.1.2.10
   H2O + 5-10-Methenyltetrahydrofolate ⇌ H+ + 5-Formyltetrahydrofolate  (cytosol)
   Genes: WP_050697790.1

6. 5-Formyltetrahydrofolate cyclo-ligase (ADP-forming), EC 6.3.3.2
   5-Formyltetrahydrofolate + ATP → ADP + Phosphate + 5-10-Methenyltetrahydrofolate  (cytosol)
   Genes: WP_050697690.1

7. Formate:tetrahydrofolate ligase (ADP-forming), EC 6.3.4.3
   ATP + Formate + Tetrahydrofolate → ADP + Phosphate + 10-Formyltetrahydrofolate  (cytosol)
   Genes: WP_050698420.1

8. 5,6,7,8-Tetrahydrofolate:NADP+ oxidoreductase, EC 1.5.1.3
   NADP + Tetrahydrofolate ⇌ NADPH + H+ + Dihydrofolate  (cytosol)
   Genes: WP_050697176.1

9. Dihydrofolate:NADP+ oxidoreductase, EC 1.5.1.3
   Dihydrofolate + NADP ⇌ Folate + NADPH + H+  (cytosol)
   Genes: WP_050697176.1